88431.0 (lanl/friendlyNets): ubiquinol-8 biosynthesis (eukaryotic)
Organism: Dorea longicatena
3 reactions.
The model file names no subsystems; reactions are grouped by the subsystem or pathway that their identifiers have in BiGG, VMH, KEGG or MetaCyc, so a group may be only a fragment of its pathway.

1. RXN-9277, EC 1.14.13.-
   NADPH + O2 + H+ + 3-Octaprenyl-4-hydroxybenzoate => 3,4-dihydroxy-5-all-trans-octaprenylbenzoate + H2O + NADP  (cytosol)

2. 3-octaprenyl-4,5-dihydroxybenzoate methyltransferase, EC 2.1.1.114
   S-Adenosyl-L-methionine + 3,4-dihydroxy-5-all-trans-octaprenylbenzoate => S-Adenosyl-homocysteine + H+ + 3-(3,7,11,15,19,23-octamethyltetracosa-2,6,10,14,18,22-hexaenyl) -4-hydroxy-5-methoxy-benzoic acid  (cytosol)

3. RXN-9283, EC 4.1.1.-
   3-(3,7,11,15,19,23-octamethyltetracosa-2,6,10,14,18,22-hexaenyl) -4-hydroxy-5-methoxy-benzoic acid + H+ => CO2 + 2-Octaprenyl-6-methoxyphenol  (cytosol)